A KEGG organism pathway
Organism: Rhodococcus sp. B7740 (Prokaryotes > Bacteria > Actinomycetota > Rhodococcus)
The steps and any description are KEGG's general ones. This genome's genes are matched to them by orthology.

Reactions
sn-Glycerol 3-phosphate => 1-Acyl-sn-glycerol 3-phosphate. sn-Glycerol 3-phosphate + Acyl-CoA <=> 1-Acyl-sn-glycerol 3-phosphate + CoA (R00851, EC 2.3.1.15). Catalysed by glycerol-3-phosphate O-acyltransferase: NY08_3382.
1-Acyl-sn-glycerol 3-phosphate => Phosphatidate. Phosphatidate + CoA <=> 1-Acyl-sn-glycerol 3-phosphate + Acyl-CoA (R02241, EC 2.3.1.51). Catalysed by 1-acyl-sn-glycerol-3-phosphate acyltransferase: NY08_1359, NY08_673.
1,2-Diacyl-sn-glycerol => Triacylglycerol. Triacylglycerol + CoA <=> 1,2-Diacyl-sn-glycerol + Acyl-CoA (R02251, EC 2.3.1.20). Catalysed by wax synthase / diacylglycerol O-acyltransferase: NY08_1662, NY08_2353; diacylglycerol O-acyltransferase / trehalose O-mycolyltransferase / mycolyltransferase Ag85: NY08_2763, NY08_2922, NY08_3911, NY08_3912, NY08_4045, NY08_4631.
1-Acylglycerol => Glycerol. 1-Acylglycerol + H2O <=> Glycerol + Fatty acid (R01351, EC 3.1.1.23). Catalysed by acylglycerol lipase: NY08_3435.
sn-Glycerol 3-phosphate => Glycerol. sn-Glycerol 3-phosphate + H2O <=> Glycerol + Orthophosphate (R00841, EC 3.1.3.21). Catalysed by glycerol-1-phosphatase: NY08_843.
Glycerol => sn-Glycerol 3-phosphate. ATP + Glycerol <=> ADP + sn-Glycerol 3-phosphate (R00847, EC 2.7.1.30). Catalysed by glycerol kinase: NY08_4037.
1,2-Diacyl-sn-glycerol => Phosphatidate. ATP + 1,2-Diacyl-sn-glycerol <=> ADP + Phosphatidate (R02240, EC 2.7.1.107). Catalysed by diacylglycerol kinase (ATP): NY08_1302.
Digalactosyl-diacylglycerol => 1,2-Diacyl-3-beta-D-galactosyl-sn-glycerol. Digalactosyl-diacylglycerol + H2O <=> 1,2-Diacyl-3-beta-D-galactosyl-sn-glycerol + D-Galactose (R04470, EC 3.2.1.22). Catalysed by alpha-galactosidase: NY08_3795.
Glycerol <=> Glycerone. Glycerol + NAD+ <=> Glycerone + NADH + H+ (R01034, EC 1.1.1.6). Catalysed by glycerol dehydrogenase: NY08_880.
D-Glycerate => 2-Phospho-D-glycerate. D-Glycerate + ATP <=> 2-Phospho-D-glycerate + ADP (R08572, EC 2.7.1.165). Catalysed by glycerate 2-kinase: NY08_1926, NY08_3493, NY08_645.
Glycerol <=> D-Glyceraldehyde. Glycerol + NADP+ <=> D-Glyceraldehyde + NADPH + H+ (R01041, EC 1.1.1.2). Catalysed by alcohol dehydrogenase (NADP+): NY08_4682.

Compounds on the reference map, across all species
UDP-glucose; Acyl-CoA; sn-Glycerol 3-phosphate; D-Glucose 1-phosphate; Glycerone phosphate; Glycerol; Fatty acid; Acyl-[acyl-carrier protein]; Glycerone; 3-Phospho-D-glycerate; D-Glycerate; Phosphatidate; Triacylglycerol; D-Glyceraldehyde; 2-Phospho-D-glycerate; 1,2-Diacyl-sn-glycerol; 1-Acyl-sn-glycerol 3-phosphate; 3-Hydroxypropanal; 1-Acylglycerol; Acyl phosphate; Propane-1,3-diol; 1,2-Diacyl-3-beta-D-galactosyl-sn-glycerol; 3-D-Glucosyl-1,2-diacylglycerol; 2-Acyl-3-O-(beta-D-galactosyl)-sn-glycerol; 1,2-Diacyl-3-[3-(alpha-D-N-acetylneuraminyl)-beta-D-galactosyl]-sn-glycerol; 3-beta-D-Galactosyl-sn-glycerol; Digalactosyl-diacylglycerol; Acyl1-monogalactosyl-diacylglycerol; Diglucosyldiacylglycerol; Glycerophosphoglycoglycerolipid; Lipoteichoic acid; 1,2-Diacyl-3-alpha-D-glucosyl-sn-glycerol; alpha-Kojibiosyldiacylglycerol; UDP-6-sulfoquinovose; Sulfoquinovosyldiacylglycerol; Glycerophosphoglycoglycerolipid; Lipoteichoic acid; 1,2-Diacyl-3-O-[beta-D-galactosyl-(1->6)-beta-D-galactosyl]-sn-glycerol

The pathway described above: Glycerolipid metabolism - Rhodococcus sp. B7740
KEGG pathway rhb00561
Class: Metabolism > Lipid metabolism

Modules complete in this genome
Acylglycerol degradation (M00098)

Related pathways
Glycolysis / Gluconeogenesis; Fatty acid degradation; Glycerophospholipid metabolism
